Lipopolysaccharide biosynthesis in Escherichia coli BW25113
Subsystem of AGORA2 Escherichia coli BW25113, a genome-scale metabolic model of Escherichia coli BW25113, version 2.01. It holds 30 reactions and 23 genes.

- D-Arabinose 5-phosphate + H2O + Phosphoenolpyruvate ⇌ 3-Deoxy-D-manno-octulosonate 8-phosphate + phosphate in the cytosol. 3-deoxy-D-manno-octulosonic-acid 8-phosphate synthease, reversible (EC 2.5.1.55), encoded by BW25113_RS06325. MetaNetX MNXR3176.
- H2O + 3-Deoxy-D-manno-octulosonate 8-phosphate → 3-Deoxy-D-manno-2-octulosonate + phosphate in the cytosol. 3-deoxy-manno-octulosonate-8-phosphatase (EC 3.1.3.45), encoded by BW25113_RS16575. MetaNetX MNXR3175.
- CTP + 3-Deoxy-D-manno-2-octulosonate → CMP-3-deoxy-D-manno-octulosonate + Diphosphate in the cytosol. 3-deoxy-manno-octulosonate cytidylyltransferase (EC 2.7.7.38), encoded by BW25113_RS04760. MetaNetX MNXR69298.
- CMP-3-deoxy-D-manno-octulosonate + KDO-lipid IV(A) ⇌ CMP + H+ + KDO(2)-lipid IV(A) in the cytosol. 3-deoxy-D-manno-octulosonic acid transferase (EC 2.4.99.13), no gene assigned. MetaNetX MNXR3620.
- Dodecanoyl-ACP (n-C12:0ACP) + KDO(2)-lipid IV(A) → acyl carrier protein + KDO(2)-lipid IV(A) with laurate in the cytosol. Endotoxin Synthesis (lauroyl transferase) (EC 2.3.1.-), encoded by BW25113_RS09730 or BW25113_RS12410 or BW25113_RS05495. MetaNetX MNXR37169.
- KDO(2)-lipid IV(A) with laurate + Myristoyl-ACP (n-C14:0ACP) → acyl carrier protein + KDO(2)-lipid (A) in the cytosol. Endotoxin Synthesis (myristoyl transferase) (EC 2.3.1.-), no gene assigned. MetaNetX MNXR26675.
- ADP-L-glycero-D-manno-heptose + KDO(2)-lipid (A) → ADP + H+ + heptosyl-kdo2-lipidA in the cytosol. heptosyltransferase I (LPS core synthesis) (EC 2.4.1.-), encoded by BW25113_RS18805. MetaNetX MNXR2941.
- ADP-L-glycero-D-manno-heptose + heptosyl-kdo2-lipidA → ADP + H+ + heptosyl-heptosyl-kdo2-lipidA in the cytosol. heptosyltransferase II (LPS core synthesis) (EC 2.4.1.-), encoded by BW25113_RS18800. MetaNetX MNXR2942.
- ATP + heptosyl-heptosyl-kdo2-lipidA → ADP + H+ + phospho-heptosyl-heptosyl-kdo2-lipidA in the cytosol. LPS heptose kinase I (LPS core synthesis) (EC 2.7.1.166), encoded by BW25113_RS18850. MetaNetX MNXR69227.
- ADP-L-glycero-D-manno-heptose + phospho-heptosyl-heptosyl-kdo2-lipidA → ADP + H+ + heptosyl-phospho-heptosyl-heptosyl-kdo2-lipidA in the cytosol. heptosyltransferase III (LPS core synthesis) (EC 2.4.1.-), encoded by BW25113_RS18860. MetaNetX MNXR83108.
- ATP + heptosyl-phospho-heptosyl-heptosyl-kdo2-lipidA → ADP + H+ + phospho-heptosyl-phospho-heptosyl-heptosyl-kdo2-lipidA in the cytosol. LPS heptose kinase II (LPS core synthesis) (EC 2.7.1.167), encoded by BW25113_RS18825. MetaNetX MNXR69228.
- CMP-3-deoxy-D-manno-octulosonate + phospho-heptosyl-phospho-heptosyl-heptosyl-kdo2-lipidA → CMP + H+ + kdo-phospho-heptosyl-phospho-heptosyl-heptosyl-kdo2-lipidA in the cytosol. 3-deoxy-D-manno-octulosonic acid transferase III (LPS core biosynthesis) (EC 2.4.99.12), encoded by BW25113_RS18820. MetaNetX MNXR69478.
- dTDP-L-rhamnose + kdo-phospho-heptosyl-phospho-heptosyl-heptosyl-kdo2-lipidA → dTDP + H+ + inner core oligosaccharide lipid A (E coli) in the cytosol. rhamnosyltransferase I (LPS core biosynthesis) (EC 2.4.1.-), no gene assigned. MetaNetX MNXR94267.
- inner core oligosaccharide lipid A (E coli) + UDPglucose → glucosyl-inner core oligosaccharide lipid A + H+ + UDP in the cytosol. glucosyltransferase I (LPS core synthesis) (EC 2.4.1.-), encoded by BW25113_RS18855. MetaNetX MNXR94192.
- glucosyl-inner core oligosaccharide lipid A + UDPglucose → galactosyl-glucosyl-inner core oligosaccharide lipid A + H+ + UDP in the cytosol. galactosyltransferase I (LPS core synthesis) (EC 2.4.1.-), encoded by BW25113_RS18840. MetaNetX MNXR69104.
- galactosyl-glucosyl-inner core oligosaccharide lipid A + UDPglucose → glucosyl-galactosyl-glucosyl-inner core oligosaccharide lipid A + H+ + UDP in the cytosol. glucosyltransferase II (LPS core synthesis) (EC 2.4.1.-), no gene assigned. MetaNetX MNXR69158.
- glucosyl-galactosyl-glucosyl-inner core oligosaccharide lipid A + UDPglucose → glucosyl-glucosyl-galactosyl-glucosyl-inner core oligosaccharide lipid A + H+ + UDP in the cytosol. glucosyltransferase III (LPS core synthesis) (EC 2.4.1.-), no gene assigned. MetaNetX MNXR69159.
- ADP-L-glycero-D-manno-heptose + glucosyl-glucosyl-galactosyl-glucosyl-inner core oligosaccharide lipid A → ADP + core oligosaccharide lipid A + H+ in the cytosol. heptosyltransferase IV (LPS core synthesis) (EC 2.4.1.56), encoded by BW25113_RS18815. MetaNetX MNXR83109.
- CMP-3-deoxy-D-manno-octulosonate + 2,3,23-Tetrakis(beta-hydroxymyristoyl)-D-glucosaminyl-1,6-beta-D-glucosamine 1,4-bisphosphate → CMP + H+ + KDO-lipid IV(A) in the cytosol. 3-deoxy-D-manno-octulosonic acid transferase (EC 2.4.99.12), no gene assigned. MetaNetX MNXR3619.
- Sedoheptulose 7-phosphate ⇌ D-Glycero-D-manno-heptose 7-phosphate in the cytosol. sedoheptulose 7-phosphate isomerase (reversible) (EC 5.3.1.-), no gene assigned. MetaNetX MNXR19002.
- ATP + D-Glycero-D-manno-heptose 7-phosphate → ADP + D-Glycero-D-manno-heptose 1,7-bisphosphate + H+ in the cytosol. D-glycero-D-manno-heptose 7-phosphate kinase (EC 2.7.1.167, 2.7.7.70), no gene assigned. MetaNetX MNXR58824.
- D-Glycero-D-manno-heptose 1,7-bisphosphate + H2O → D-Glycero-D-manno-heptose 1-phosphate + phosphate in the cytosol. D-glycero-D-manno-heptose 1,7-bisphosphate phosphatase (EC 3.1.3.82, 3.1.3.83), encoded by BW25113_RS01005. MetaNetX MNXR2786.
- ATP + D-Glycero-D-manno-heptose 1-phosphate + H+ → ADP-D-glycero-D-manno-heptose + Diphosphate in the cytosol. D-glycero-D-manno-hepose 1-phosphate adenyltransferase (EC 2.7.1.167, 2.7.7.70), no gene assigned. MetaNetX MNXR74523.
- ADP-D-glycero-D-manno-heptose → ADP-L-glycero-D-manno-heptose in the cytosol. ADP-D-glycero-D-manno-heptose epimerase (EC 5.1.3.20), encoded by BW25113_RS18795. MetaNetX MNXR74422.
- dTDP-4-dehydro-6-deoxy-L-mannose(2-) + H+ + NADPH ⇌ dTDP-L-rhamnose + NADP+ in the cytosol. dTDP-4-dehydrorhamnose reductase, reversible (EC 1.1.1.133), encoded by BW25113_RS10655. MetaNetX MNXR69950.
- H2O + UDP-3-O-(3-hydroxytetradecanoyl)-N-acetylglucosamine → Acetate + UDP-3-O-(3-hydroxytetradecanoyl)-D-glucosamine in the cytosol. UDP-3-O-acetylglucosamine deacetylase (EC 3.5.1.108), encoded by BW25113_RS00480. MetaNetX MNXR56025.
- (R)-3-Hydroxytetradecanoyl-[acyl-carrier protein] + UDP-3-O-(3-hydroxytetradecanoyl)-D-glucosamine → acyl carrier protein + H+ + UDP-2,3-bis(3-hydroxytetradecanoyl)glucosamine in the cytosol. UDP-3-O-(3-hydroxymyristoyl)glucosamine acyltransferase (EC 2.3.1.191), encoded by BW25113_RS00895. MetaNetX MNXR38093.
- 2,3-Bis(3-hydroxytetradecanoyl)-beta-D-glucosaminyl 1-phosphate + UDP-2,3-bis(3-hydroxytetradecanoyl)glucosamine → H+ + Lipid A Disaccharide + UDP in the cytosol. Lipid A disaccaride synthase (EC 2.4.1.182), encoded by BW25113_RS00910. MetaNetX MNXR55674.
- ATP + Lipid A Disaccharide → ADP + H+ + 2,3,23-Tetrakis(beta-hydroxymyristoyl)-D-glucosaminyl-1,6-beta-D-glucosamine 1,4-bisphosphate in the cytosol. Tetraacyldisaccharide 4kinase (EC 2.7.1.130), encoded by BW25113_RS04745. MetaNetX MNXR5010.
- H2O + UDP-2,3-bis(3-hydroxytetradecanoyl)glucosamine → 2 H+ + 2,3-Bis(3-hydroxytetradecanoyl)-beta-D-glucosaminyl 1-phosphate + UMP in the cytosol. UDP-sugar hydrolase (EC 3.6.1.45), encoded by BW25113_RS02690. MetaNetX MNXR5314.

Genes: BW25113_RS18795, BW25113_RS09730, BW25113_RS12410, BW25113_RS05495, BW25113_RS18840, BW25113_RS18855, BW25113_RS01005, BW25113_RS18850, BW25113_RS18825, BW25113_RS18805, BW25113_RS18800, BW25113_RS18860, BW25113_RS18815, BW25113_RS04760, BW25113_RS16575, BW25113_RS06325, BW25113_RS00910, BW25113_RS18820, BW25113_RS10655, BW25113_RS04745, BW25113_RS00895, BW25113_RS00480, BW25113_RS02690